Path2Models BMID000000141909: Fatty acid elongation
Organism: Psychromonas ingrahamii (strain 37)
19 reactions and 14 genes.
The model assigns no subsystems; reactions are grouped by the KEGG pathway of their KEGG reaction, so a group may be only a fragment of its pathway. Arrows are two-way because the pipeline did not curate directions.

- CoA + 3-oxohexanoyl-CoA ⇌ acetyl-CoA(4-) + butanoyl-CoA in the intracellular. butanoyl-CoA:acetyl-CoA C-butanoyltransferase (EC 2.3.1.155, 2.3.1.16, 2.3.1.9), encoded by Ping_0659 or Ping_2401 or Ping_2605.
- CoA + 3-oxooctanoyl-CoA ⇌ acetyl-CoA(4-) + hexanoyl-CoA in the intracellular. Hexanoyl-CoA:acetyl-CoA C-acyltransferase (EC 2.3.1.155, 2.3.1.16, 2.3.1.9), encoded by Ping_2605.
- CoA + 3-oxodecanoyl-CoA ⇌ acetyl-CoA(4-) + octanoyl-CoA(4-) in the intracellular. Octanoyl-CoA:acetyl-CoA C-acyltransferase (EC 2.3.1.155, 2.3.1.16, 2.3.1.9), encoded by Ping_2605.
- CoA + 3-oxolauroyl-CoA ⇌ acetyl-CoA(4-) + decanoyl-CoA in the intracellular. Decanoyl-CoA:acetyl-CoA C-acyltransferase (EC 2.3.1.155, 2.3.1.16, 2.3.1.9), encoded by Ping_2605.
- CoA + 3-oxotetradecanoyl-CoA ⇌ acetyl-CoA(4-) + lauroyl-CoA(4-) in the intracellular. Lauroyl-CoA:acetyl-CoA C-acyltransferase (EC 2.3.1.155, 2.3.1.16, 2.3.1.9), encoded by Ping_2605.
- CoA + 3-oxopalmitoyl-CoA(4-) ⇌ acetyl-CoA(4-) + myristoyl-CoA(4-) in the intracellular. myristoyl-CoA:acetylCoA C-myristoyltransferase (EC 2.3.1.155, 2.3.1.16, 2.3.1.9), encoded by Ping_2605.
- H(+) + NADH(2-) + 3-oxohexanoyl-CoA ⇌ (S)-3-hydroxyhexanoyl-CoA + NAD(+) in the intracellular. (S)-hydroxyhexanoyl-CoA:NAD+ oxidoreductase (EC 1.1.1.211, 1.1.1.35), encoded by Ping_2604.
- H2O + trans-hex-2-enoyl-CoA ⇌ (S)-3-hydroxyhexanoyl-CoA in the intracellular. (S)-Hydroxyhexanoyl-CoA hydro-lyase (EC 4.2.1.-, 4.2.1.17, 4.2.1.74), encoded by Ping_0655 or Ping_2604.
- H(+) + NADH(2-) + 3-oxooctanoyl-CoA ⇌ (S)-3-hydroxyoctanoyl-CoA + NAD(+) in the intracellular. (S)-hydroxyoctanoyl-CoA:NAD+ oxidoreductase (EC 1.1.1.211, 1.1.1.35), encoded by Ping_2604.
- H2O + trans-oct-2-enoyl-CoA ⇌ (S)-3-hydroxyoctanoyl-CoA in the intracellular. (S)-Hydroxyoctanoyl-CoA hydro-lyase (EC 4.2.1.17, 4.2.1.74), encoded by Ping_0655 or Ping_2604.
- H(+) + NADH(2-) + 3-oxodecanoyl-CoA ⇌ (S)-3-hydroxydecanoyl-CoA + NAD(+) in the intracellular. (S)-hydroxydecanoyl-CoA:NAD+ oxidoreductase (EC 1.1.1.211, 1.1.1.35), encoded by Ping_2604.
- H2O + trans-dec-2-enoyl-CoA ⇌ (S)-3-hydroxydecanoyl-CoA in the intracellular. (S)-Hydroxydecanoyl-CoA hydro-lyase (EC 4.2.1.17, 4.2.1.74), encoded by Ping_0655 or Ping_2604 or MetaCyc_GJBJ_684_MONOMER or MetaCyc_GJBJ_690_MONOMER or MetaCyc_GJBJ_1278_MONOMER or MetaCyc_GJBJ_691_MONOMER.
- H(+) + NADH(2-) + 3-oxolauroyl-CoA ⇌ (S)-3-hydroxylauroyl-CoA + NAD(+) in the intracellular. (S)-3-hydroxydodecanoyl-CoA:NAD+ oxidoreductase (EC 1.1.1.211, 1.1.1.35), encoded by Ping_2604.
- H2O + trans-dodec-2-enoyl-CoA(4-) ⇌ (S)-3-hydroxylauroyl-CoA in the intracellular. (S)-3-Hydroxydodecanoyl-CoA hydro-lyase (EC 4.2.1.17, 4.2.1.74), encoded by Ping_0655 or Ping_2604.
- H(+) + NADH(2-) + 3-oxotetradecanoyl-CoA ⇌ (S)-3-hydroxytetradecanoyl-CoA + NAD(+) in the intracellular. (S)-3-Hydroxytetradecanoyl-CoA:NAD+ oxidoreductase (EC 1.1.1.211, 1.1.1.35), encoded by Ping_2604.
- H2O + trans-tetradec-2-enoyl-CoA ⇌ (S)-3-hydroxytetradecanoyl-CoA in the intracellular. (S)-3-Hydroxytetradecanoyl-CoA hydro-lyase (EC 4.2.1.17, 4.2.1.74), encoded by Ping_0655 or Ping_2604.
- H(+) + NADH(2-) + 3-oxopalmitoyl-CoA(4-) ⇌ NAD(+) + (S)-3-hydroxypalmitoyl-CoA in the intracellular. (S)-3-Hydroxyhexadecanoyl-CoA:NAD+ oxidoreductase (EC 1.1.1.211, 1.1.1.35), encoded by Ping_2604.
- H2O + (E)-hexadec-2-enoyl-CoA ⇌ (S)-3-hydroxypalmitoyl-CoA in the intracellular. (S)-3-Hydroxyhexadecanoyl-CoA hydro-lyase (EC 4.2.1.17, 4.2.1.74), encoded by Ping_0655 or Ping_2604.
- H2O + palmitoyl-CoA ⇌ H(+) + palmitate + CoA in the intracellular. Palmitoyl-CoA hydrolase (EC 3.1.2.2, 3.1.2.22), encoded by Ping_1278 or Ping_2959 or Ping_1014 or Ping_2606 or MetaCyc_GJBJ_1348_MONOMER.

Genes: Ping_0659, Ping_2401, Ping_2605, Ping_2604, Ping_0655, MetaCyc_GJBJ_684_MONOMER, MetaCyc_GJBJ_690_MONOMER, MetaCyc_GJBJ_1278_MONOMER, MetaCyc_GJBJ_691_MONOMER, Ping_1278, Ping_2959, Ping_1014, Ping_2606, MetaCyc_GJBJ_1348_MONOMER